# De Novo Triacylglycerol Biosynthesis TG(18:0/20:1(11Z)/18:0) (SMP0018486, PW019361)

Organism: Homo sapiens
Category: Metabolite Pathway / Metabolic

## Description
A triglyceride (TG, triacylglycerol, TAG, or triacylglyceride) is an ester derived from glycerol and three fatty acids. Triglycerides are the main constituents of body fat in humans and other animals, as well as vegetable fat. They are also present in the blood to enable the bidirectional transference of adipose fat and blood glucose from the liver, and are a major component of human skin oils. (Wikipedia) De novo biosynthesis of triglycerides is also known as the phosphatidic acid pathway, and it is mainly associated with the liver and adipose tissue. All membrane-localized enzymes are coloured dark green in the image. First, dihydroxyacetone phosphate (or glycerone phosphate) from glycolysis is used by the cytosolic enzyme glycerol-3-phosphate dehydrogenase [NAD(+)] to synthesize sn-glycerol 3-phosphate. Second, the mitochondrial outer membrane enzyme glycerol-3-phosphate acyltransferase esterifies an acyl-group to the sn-1 position of sn-glycerol 3-phosphate to form 1-acyl-sn-glycerol 3-phosphate (lysophosphatidic acid or LPA). The next three steps are localized to the endoplasmic reticulum membrane. The enzyme 1-acyl-sn-glycerol-3-phosphate acyltransferase converts LPA into phosphatidic acid (1,2-diacyl-sn-glycerol 3-phosphate) by esterifying an acyl-group to the sn-2 position of the glycerol backbone. Next, magnesium-dependent phosphatidate phosphatase catalyzes the conversion of phosphatidic acid into diacylglycerol. Last, the enzyme diacylglycerol O-acyltransferase synthesizes triacylglycerol from diacylglycerol and a fatty acyl-CoA.

## Proteins
Glycerol-3-phosphate acyltransferase 1, mitochondrial (GPAM, Q9HCL2); Glycerol-3-phosphate dehydrogenase [NAD(+)], cytoplasmic (GPD1, P21695); 1-acyl-sn-glycerol-3-phosphate acyltransferase alpha (AGPAT1, Q99943); Diacylglycerol O-acyltransferase 1 (DGAT1, O75907); Phosphatidate phosphatase LPIN1 (LPIN1, Q14693)

## Metabolites
Coenzyme A; DG(18:0/20:1(11Z)/0:0); Dihydroxyacetone phosphate; Glycerol 3-phosphate; Gondoyl-CoA; Hydrogen Ion; LPA(18:0/0:0); NAD; NADH; PA(18:0/20:1(11Z)); Phosphate; Stearoyl-CoA; TG(18:0/20:1(11Z)/18:0); Water

## Reactions and transport
1. NADH + Dihydroxyacetone phosphate + Hydrogen Ion => NAD + Glycerol 3-phosphate; catalysed by Glycerol-3-phosphate dehydrogenase [NAD(+)], cytoplasmic (GPD1)
2. Stearoyl-CoA + Glycerol 3-phosphate => Coenzyme A + LPA(18:0/0:0); catalysed by Glycerol-3-phosphate acyltransferase 1, mitochondrial (GPAM)
3. LPA(18:0/0:0) + Gondoyl-CoA => Coenzyme A + PA(18:0/20:1(11Z)); catalysed by 1-acyl-sn-glycerol-3-phosphate acyltransferase alpha (AGPAT1)
4. Water + PA(18:0/20:1(11Z)) => Phosphate + DG(18:0/20:1(11Z)/0:0); catalysed by Phosphatidate phosphatase LPIN1 (LPIN1)
5. Stearoyl-CoA + DG(18:0/20:1(11Z)/0:0) => Coenzyme A + TG(18:0/20:1(11Z)/18:0); catalysed by Diacylglycerol O-acyltransferase 1 (DGAT1)

## Linked pathways
Glycolysis via Dihydroxyacetone phosphate

## References
PMID 18238778, PMID 21873652, PMID 16214399, PMID 8944226, PMID 24549054, PMID 7772607, PMID 14702039, PMID 17974005